2-Oxocarboxylic acid metabolism - Mycoplasmoides gallisepticum NC08_2008.031-4-3P
KEGG pathway mgan01210
Organism: Mycoplasmoides gallisepticum NC08_2008.031-4-3P (Prokaryotes > Bacteria > Mycoplasmatota > Mycoplasmoides)
Derived from the reference map by orthology, which does not show that the pathway is active here.
Class: Pathway map

2-Oxocarboxylic acids, also called 2-oxo acids and alpha-keto acids, are the most elementary set of metabolites that includes pyruvate (2-oxopropanoate), 2-oxobutanoate, oxaloacetate (2-oxosuccinate) and 2-oxoglutarate. This diagram illustrates the architecture of chain extension and modification reaction modules for 2-oxocarboxylic acids. The chain extension module RM001 is a tricarboxylic pathway where acetyl-CoA derived carbon is used to extend the chain length by one. The chain modification modules RM002 (including RM032) and RM033, together with a reductive amination step (RC00006 or RC00036), generate basic and branched-chain amino acids, respectively. The modification module RM030 is used in the biosynthesis of glucosinolates, a class of plant secondary metabolites, for conversion to oxime followed by addition of thio-glucose moiety. Furthermore, the chain extension from 2-oxoadipate to 2-oxosuberate is followed by coenzyme B biosynthesis in methonogenic archaea.

Reactions:
* 2-Oxoglutarate => Succinyl-CoA. 2-Oxoglutarate + CoA + NAD+ <=> Succinyl-CoA + CO2 + NADH + H+ (R08549, EC 1.2.1.105). Catalysed by dihydrolipoyl dehydrogenase: lpd (HFMG08NCA_3555).
* 2-Oxoadipate => Glutaryl-CoA. 2-Oxoadipate + CoA + NAD+ <=> Glutaryl-CoA + CO2 + NADH + H+ (R01933, EC 1.2.1.-). Catalysed by dihydrolipoyl dehydrogenase: lpd.
* Pyruvate => Acetyl-CoA. Pyruvate + CoA + NAD+ <=> Acetyl-CoA + CO2 + NADH + H+ (R00209, EC 1.2.1.104). Catalysed by pyruvate dehydrogenase E1 component subunit alpha: acoA (HFMG08NCA_3571); pyruvate dehydrogenase E1 component subunit beta: acoB (HFMG08NCA_3565); dihydrolipoyl dehydrogenase: lpd; pyruvate dehydrogenase E2 component (dihydrolipoyllysine-residue acetyltransferase): aceF (HFMG08NCA_3559).
* 3-Methyl-2-oxobutanoic acid => 2-Methylpropanoyl-CoA. 3-Methyl-2-oxobutanoic acid + CoA + NAD+ <=> 2-Methylpropanoyl-CoA + CO2 + NADH + H+ (R01210, EC 1.2.1.25). Catalysed by dihydrolipoyl dehydrogenase: lpd.
* (S)-3-Methyl-2-oxopentanoic acid => (S)-2-Methylbutanoyl-CoA. (S)-3-Methyl-2-oxopentanoic acid + CoA + NAD+ <=> (S)-2-Methylbutanoyl-CoA + CO2 + NADH + H+ (R03171, EC 1.2.1.25). Catalysed by dihydrolipoyl dehydrogenase: lpd.
* 4-Methyl-2-oxopentanoate => 3-Methylbutanoyl-CoA. 4-Methyl-2-oxopentanoate + CoA + NAD+ <=> 3-Methylbutanoyl-CoA + CO2 + NADH + H+ (R01651, EC 1.2.1.25). Catalysed by dihydrolipoyl dehydrogenase: lpd.

Modules complete in this genome:
* Pyruvate oxidation, pyruvate => acetyl-CoA (M00307)
